[Clostridium]_aminophilum_RFS29_SEED_model (elenagasl/regolith-fertilization-models): genome-scale metabolic model of [Clostridium] aminophilum
File clostridium_v3 (1).sbml in the GitHub repository elenagasl/regolith-fertilization-models.

The model has 1026 reactions, 1209 metabolites and 494 genes. Metabolites by compartment: cytosol_0 1073, extracellular_0 136.
The model file names no subsystems; reactions are grouped by the subsystem or pathway that their identifiers have in BiGG, VMH, KEGG or MetaCyc, so a group may be only a fragment of its pathway.

Subsystems (reactions, genes):
- Reactions with no subsystem: 316, 179
- Exchange and demand reactions: 72, 0
- Transport: 70, 36
- Purine metabolism: 44, 35
- Porphyrin and chlorophyll metabolism: 29, 9
- Pyrimidine metabolism: 28, 34
- Arginine and proline metabolism: 20, 19
- Phenylalanine, tyrosine and tryptophan biosynthesis: 19, 21
- Glycine, serine and threonine metabolism: 18, 25
- Glycolysis / Gluconeogenesis: 17, 20
- Cysteine and methionine metabolism: 16, 17
- Histidine metabolism: 15, 15
- Amino sugar and nucleotide sugar metabolism: 14, 19
- Alanine, aspartate and glutamate metabolism: 13, 21
- Nicotinate and nicotinamide metabolism: 13, 11
- Terpenoid backbone biosynthesis: 12, 8
- One carbon pool by folate: 11, 8
- Fatty acid biosynthesis: 11, 5
- Propanoate metabolism: 9, 10
- Pantothenate and CoA biosynthesis: 9, 11
- Glycerophospholipid metabolism: 9, 6
- Pentose phosphate pathway: 9, 13
- Riboflavin metabolism: 8, 6
- Lysine biosynthesis: 8, 8
- Pentose and glucuronate interconversions: 7, 7
- Vitamin B6 metabolism: 7, 5
- Thiamine metabolism: 7, 6
- Valine, leucine and isoleucine biosynthesis: 7, 7
- Naphthalene degradation: 7, 2
- Ubiquinone and other terpenoid-quinone biosynthesis: 7, 3
- Peptidoglycan biosynthesis: 6, 5
- Glyoxylate and dicarboxylate metabolism: 6, 8
- Fatty acid elongation: 6, 1
- Starch and sucrose metabolism: 6, 7
- Anthocyanin biosynthesis: 6, 1
- Folate biosynthesis: 5, 3
- Streptomycin biosynthesis: 5, 5
- Fructose and mannose metabolism: 5, 5
- Phenylalanine metabolism: 5, 6
- Pyruvate metabolism: 5, 10
- Lysine degradation: 4, 4
- Taurine and hypotaurine metabolism: 4, 5
- Atrazine degradation: 4, 3
- Retinol metabolism: 4, 2
- D-Glutamine and D-glutamate metabolism: 4, 5
- Valine, leucine and isoleucine degradation: 4, 2
- Glutathione metabolism: 4, 8
- Benzoate degradation: 3, 2
- Limonene and pinene degradation: 3, 2
- Methane metabolism: 3, 4
- beta-Alanine metabolism: 3, 3
- Ascorbate and aldarate metabolism: 3, 3
- Citrate cycle (TCA cycle): 3, 3
- Geraniol degradation: 3, 1
- Galactose metabolism: 3, 7
- Polycyclic aromatic hydrocarbon degradation: 3, 2
- Drug metabolism - cytochrome P450: 3, 1
- Butanoate metabolism: 3, 6
- Tryptophan metabolism: 3, 2
- Xylene degradation: 3, 3
- Glycerolipid metabolism: 3, 6
- Fatty Acid Degradation: 2, 2
- Cyanoamino acid metabolism: 2, 4
- Carbon fixation in photosynthetic organisms: 2, 4
- Arachidonic acid metabolism: 2, 1
- Ether lipid metabolism: 2, 1
- Aminobenzoate degradation: 2, 2
- Chloroalkane and chloroalkene degradation: 2, 1
- Nitrogen metabolism: 2, 2
- Inositol phosphate metabolism: 2, 2
- D-Alanine metabolism: 2, 1
- long-chain fatty acid activation: 2, 2
- Drug metabolism - other enzymes: 2, 3
- methylglyoxal degradation VI: 1, 1
- S-adenosyl-L-methionine cycle I: 1, 1
- superpathway of purines degradation in plants: 1, 1
- homospermidine biosynthesis: 1, 1
- superpathway of (Kdo)2-lipid A biosynthesis: 1, 1
- Ethylbenzene degradation: 1, 1
- (aminomethyl)phosphonate degradation: 1, 1
- Tropane, piperidine and pyridine alkaloid biosynthesis: 1, 1
- Phosphonate and phosphinate metabolism: 1, 1
- 2-deoxy-D-glucose 6-phosphate degradation: 1, 1
- pyruvate fermentation to opines: 1, 1
- fructan biosynthesis: 1, 1
- citrate lyase activation: 1, 1
- Clavulanic acid biosynthesis: 1, 1
- acetyl-CoA fermentation to butanoate II: 1, 1
- DDT degradation: 1, 1
- rubber biosynthesis: 1, 1
- sophoraflavanone G biosynthesis: 1, 1
- superpathway of phospholipid biosynthesis II (plants): 1, 1
- ATP biosynthesis: 1, 4
- Biotin metabolism: 1, 1
- Dioxin degradation: 1, 1
- Caprolactam degradation: 1, 1
- Lipopolysaccharide biosynthesis: 1, 1
- ophiobolin F biosynthesis: 1, 1
- phenylmercury acetate degradation: 1, 1
- Selenocompound metabolism: 1, 1
- Metabolism of xenobiotics by cytochrome P450: 1, 1
- Glycosphingolipid biosynthesis - ganglio series: 1, 1
- pyruvate fermentation to hexanol (engineered): 1, 1
- L-lysine biosynthesis V: 1, 1
- Sesquiterpenoid and triterpenoid biosynthesis: 1, 1
- Tyrosine metabolism: 1, 1
- sedoheptulose bisphosphate bypass: 1, 2
- L-cysteine degradation III: 1, 1
- Monoterpenoid biosynthesis: 1, 1
- 2'-deoxymugineic acid phytosiderophore biosynthesis: 1, 1
- superpathway of ergosterol biosynthesis I: 1, 0
- L-leucine degradation I: 1, 0
- poly(ribitol phosphate) wall teichoic acid biosynthesis I (B. subtilis): 1, 0
- L-isoleucine degradation I: 1, 0
- superpathway of chorismate metabolism: 1, 0
- enterobacterial common antigen biosynthesis: 1, 0
- Steroid biosynthesis: 1, 0
- trehalose biosynthesis I: 1, 0

Biomass reaction GramPositiveBiomass auto biomass: 0.00180606 Isoheptadecanoyllipoteichoic acid (n=24), linked, N-acetyl-D-glucosamine + 0.00180606 glycerol teichoic acid (n=45), linked, D-ala substituted + 0.00793966 Pyridoxal phosphate + 0.00180606 Stearoyllipoteichoic acid (n=24), linked, unsubstituted + 0.34746 L-Leucine + 0.00180606 Anteisoheptadecanoyllipoteichoic acid (n=24), linked, N-acetyl-D-glucosamine + 0.00858713 Isoheptadecanoylcardiolipin (B. subtilis) + 0.0137913 dGTP + 0.00793966 fe3 + 0.00793966 CoA + Protein biosynthesis + 0.00793966 Cl- + 0.00793966 Ubiquinone-8 + 0.00858713 Dianteisoheptadecanoylphosphatidylethanolamine + DNA replication + 0.00793966 FAD + 0.11104 L-Tyrosine + 0.00858713 Stearoylcardiolipin (B. subtilis) + 0.270429 L-Isoleucine + 0.00793966 Zn2+ + 0.148326 L-Asparagine + 0.00180606 Anteisoheptadecanoyllipoteichoic acid (n=24), linked, unsubstituted + 0.00858713 Dianteisoheptadecanoylphosphatidylglycerol + 0.261005 L-Glutamine + 0.261005 L-Glutamate + 0.00180606 tcam + 0.00180606 Isoheptadecanoyllipoteichoic acid (n=24), linked, unsubstituted + 0.00793966 Mn2+ + 0.00793966 2-Demethylmenaquinone 8 + 0.409331 Glycine + 0.00793966 5-Methyltetrahydrofolate + 0.00793966 Ca2+ + 0.0282247 UTP + 0.00858713 Anteisoheptadecanoylcardiolipin (B. subtilis) + 0.00180606 Isoheptadecanoyllipoteichoic acid (n=24), linked, glucose substituted + 0.00793966 Co2+ + 0.00793966 S-Adenosyl-L-methionine + 0.186842 L-Threonine + 0.307716 L-Valine + 0.00858713 Diisoheptadecanoylphosphatidylethanolamine + 0.00793966 Spermidine + 0.0424026 GTP + 0.0130817 TTP + 0.00180606 glycerol teichoic acid (n=45), linked, glucose substituted + 0.00793966 Putrescine + 0.00793966 Riboflavin + 41.257 H+ + 0.00180606 Anteisoheptadecanoyllipoteichoic acid (n=24), linked, glucose substituted + 0.00180606 Anteisoheptadecanoyllipoteichoic acid (n=24), linked, D-alanine substituted + 0.00858713 Diisoheptadecanoylphosphatidylglycerol + 0.0544956 L-Tryptophan + 0.161028 L-Proline + 0.00793966 NADP + 0.00180606 Stearoyllipoteichoic acid (n=24), linked, glucose substituted + 0.00793966 ACP + 41.2914 ATP + 0.00793966 Tetrahydrofolate + 0.00793966 10-Formyltetrahydrofolate + 0.00793966 K+ + 0.176189 L-Phenylalanine + 0.00180606 Peptidoglycan polymer (n subunits) + 0.00180606 Bactoprenyl diphosphate + 0.148326 L-Aspartate + 0.193398 L-Arginine + 0.267561 L-Alanine + 0.00180606 Isoheptadecanoyllipoteichoic acid (n=24), linked, D-alanine substituted + 0.056954 L-Cysteine + 0.00793966 TPP + 0.00180606 Stearoyllipoteichoic acid (n=24), linked, N-acetyl-D-glucosamine + 0.00793966 NAD + 0.00858713 phosphatidylethanolamine dioctadecanoyl + 0.00793966 Cu2+ + 0.00793966 Fe2+ + 0.0130817 dATP + 0.113498 L-Methionine + 0.00180606 Stearoyllipoteichoic acid (n=24), linked, D-alanine substituted + 0.0137913 dCTP + RNA transcription + 0.00793966 Heme + 0.00793966 Menaquinone 8 + 0.00180606 glycerol teichoic acid (n=45), linked, unsubstituted + 0.216753 L-Serine + 0.0261242 CTP + 0.00793966 Siroheme + 0.00793966 Mg + 0.00793966 Calomide + 0.00793966 GSH + 0.323695 L-Lysine + 0.00858713 Phosphatidylglycerol dioctadecanoyl + 0.00793966 Sulfate + 0.0819482 L-Histidine => 0.184892 PPi + 45.354 H2O + 0.00722423 Peptidoglycan polymer (n-1 subunits) + 0.00793966 apo-ACP + 0.00793966 Cobinamide + 0.00793966 Dimethylbenzimidazole + 41.2491 Phosphate + 41.257 ADP + Biomass